P. fluorescens SBW25 genome-scale model (Fxe/biomodels): genome-scale metabolic model of an organism or community that the file does not name
File SB.xml in the GitHub repository Fxe/biomodels.

The model has 1305 reactions, 2447 metabolites and 0 genes. Metabolites by compartment: cytoplasm 2046, extracellular 222, external 179.

Subsystems (reactions, genes):
- Transport: 126, 0
- Reactions with no subsystem: 114, 0
- Uptake: 103, 0
- Excretion: 74, 0
- Fatty Acid Biosynthesis: 62, 0
- Other: 60, 0
- Purine Metabolism: 53, 0
- Glycerophospholipid Metabolism: 44, 0
- Fatty Acid Metabolism: 39, 0
- Porphyrin and Chlorophyll Metabolism: 35, 0
- Valine, leucine and isoleucine degradation: 35, 0
- Pyrimidine Metabolism: 29, 0
- LPS: 27, 0
- Glycine, Serine and threonine metabolism: 26, 0
- Glycolysis: 25, 0
- Phenylalanine Tyrosine Tryptophan Biosynthesis: 25, 0
- Alternate Carbon Metabolism: 24, 0
- Arginine and Proline Metabolism: 24, 0
- Glutamate Metabolism: 20, 0
- Methionine Metabolism: 18, 0
- TCA Cycle: 18, 0
- Histidine Metabolism: 16, 0
- Nicotinate and Nicotinamide: 16, 0
- Pantothenate and CoA Biosynthesis: 16, 0
- Urea cycle/amino group metabolism: 16, 0
- Folate Biosynthesis: 15, 0
- Steroid biosynthesis: 15, 0
- Gluconeogenesis: 14, 0
- Lysine Biosynthesis: 13, 0
- Sulfur Metabolism: 12, 0
- Ubiquinone Biosynthesis: 12, 0
- Vitamin B6 Metabolism: 12, 0
- Alginate Biosynthesis: 10, 0
- Alanine and Aspartate Metabolism: 10, 0
- B-Ketoadipate pathway: 9, 0
- Cell Envelope: 9, 0
- Oxidative Phosphorylation: 9, 0
- Riboflavin Metabolism: 9, 0
- Allantoin Degradation: 8, 0
- Homogentisate Pathway: 8, 0
- 4-hydroxyphenylacetate Degradation: 7, 0
- One Carbon pool by folate: 7, 0
- Pentose Phosphate Pathway: 7, 0
- Peptidoglycan Biosynthesis: 7, 0
- Nitrogen Metabolism: 6, 0
- Thiamine Metabolism: 6, 0
- Aminosugar Metabolism: 5, 0
- Biotin Biosynthesis: 5, 0
- Lysine Metabolism: 5, 0
- Propanoate Metabolism: 5, 0
- Glycolate metabolism: 4, 0
- Ketogluconate Metabolism: 4, 0
- 4-hydroxymandelate Degradation: 3, 0
- Cysteine Metabolism: 3, 0
- Galactonate Degradation: 3, 0
- Indoleacetate Biosynthesis: 3, 0
- Pyruvate Met: 3, 0
- Gallic acid Metabolism: 2, 0
- Growth: 2, 0
- Synthesis and degradation of Ketones Bodies: 2, 0
- Fructose Metabolism: 1, 0
- Glutamate metabolism: 1, 0
- Methane Metabolism: 1, 0
- Nicotinic acid pathway: 1, 0
- Purine metabolism: 1, 0
- Toluene Pathway: 1, 0

Biomass reaction Biomass equation: 0.05 5-methyl-THF + 5e-05 acetyl-CoA + 0.001 AMP + 0.171 ATP + 0.0005 cardiolipin (tetradodecanoyl, n-C12:0) + 0.0005 cardiolipin (tetrahexadecanoyl, n-C16:0) + 0.0005 cardiolipin (tetrahexadec-9-enoyl, n-C16:1) + 0.0005 cardiolipin (tetraoctadecanoyl, n-C18:0) + 0.0005 cardiolipin (tetraoctadec-11-enoyl, n-C18:1) + 6e-06 coenzyme A + 0.0005 cyclopropane phosphatidylethanolamine (dihexadec-9,10-cyclo-anoyl, n-C16:0 cyclo) + 0.0005 cyclopropane phosphatidylethanolamine (dioctadec-11,12-cyclo-anoyl, n-C18:0 cyclo) + 0.0005 cyclopropane phosphatidylglycerol (dihexadec-9,10-cyclo-anoyl, n-C16:0 cyclo) + 0.0005 cyclopropane phosphatidylglycerol (dioctadec-11,12-cyclo-anoyl, n-C18:0 cyclo) + 0.126 CTP + 0.0247 dATP + 0.0254 dCTP + 0.0254 dGTP + 0.0247 dTTP + 1e-05 FAD + 0.582 glycine + 0.203 GTP + 0.0005 heme o + 0.488 L-alanine + 0.281 L-arginine + 0.229 L-asparagine + 0.229 L-aspartate + 0.087 L-cysteine + 0.25 L-glutamate + 0.25 L-glutamine + 0.09 L-histidine + 0.276 L-isoleucine + 0.428 L-leucine + 0.326 L-lysine + 0.146 L-methionine + 0.176 L-phenylalanine + 0.21 L-proline + 0.18759 L-serine + 0.241 L-threonine + 0.054 L-tryptophan + 0.131 L-tyrosine + 0.402 L-valine + 0.00215 NAD+ + 5e-05 NADH + 0.00013 NADP+ + 0.0004 NADPH + 0.0005 phosphatidylethanolamine (didodecanoyl, n-C12:0) + 0.0005 phosphatidylethanolamine (dihexadecanoyl, n-C16:0) + 0.0005 phosphatidylethanolamine (dihexadec-9enoyl, n-C16:1) + 0.0005 phosphatidylethanolamine (dioctadecanoyl, n-C18:0) + 0.0005 phosphatidylethanolamine (dioctadec-11-enoyl, n-C18:1) + 0.028 Peptidoglycan subunit of P.putida KT2440 + 0.0005 Phosphatidylglycerol (didodecanoyl, n-C12:0) + 0.0005 Phosphatidylglycerol (dihexadecanoyl, n-C16:0) + 0.0005 Phosphatidylglycerol (dioctadecanoyl, n-C18:0) + 0.032027 putrescine + 0.0005 siroheme + 3e-06 succinyl-CoA + 0.003 UDP-D-glucose + 0.136 UTP => BIOMASS + 0.7302 diphosphate + 45.5604 H+